Lactobacillus crispatus strain ATCC 33820 (Tjmoutinho/Lactobacillus): Propanoate metabolism
Organism: Lactobacillus crispatus
6 reactions and 9 genes.
The model file names no subsystems; reactions are grouped by the subsystem or pathway that their identifiers have in BiGG, VMH, KEGG or MetaCyc, so a group may be only a fragment of its pathway.

reaction | equation | compartment | EC | gene rule | PMID
(S)-2-Methyl-3-oxopropanoyl-CoA:pyruvate carboxyltransferase | Pyruvate + D-methylmalonyl-CoA <-> Oxaloacetate + Propionyl-CoA | cytosol | 2.1.3.1 | 47770__SBML_DOT@SBML_DOT__peg_._1048 | -
Malonyl-CoA:pyruvate carboxytransferase | Pyruvate + Malonyl-CoA <-> Acetyl-CoA + Oxaloacetate | cytosol | 2.1.3.1 | 47770__SBML_DOT@SBML_DOT__peg_._1048 | -
propanoyl-CoA:phosphate propanoyltransferase | Phosphate + Propionyl-CoA <-> CoA + Propionyl phosphate | cytosol | 2.3.1.-, 2.3.1.222, 2.3.1.8 | 47770__SBML_DOT@SBML_DOT__peg_._1880 | -
ATP:propanoate phosphotransferase | ATP + Propionate <-> ADP + Propionyl phosphate | cytosol | 2.7.2.1, 2.7.2.15 | 47770__SBML_DOT@SBML_DOT__peg_._1456 or 47770__SBML_DOT@SBML_DOT__peg_._1822 or 47770__SBML_DOT@SBML_DOT__peg_._1847 | -
3-oxopropanoate:NADP+ oxidoreductase (CoA-malonylating) | NADP + CoA + 3-Oxopropanoate <-> NADPH + H+ + Malonyl-CoA | cytosol | 1.2.1.-, 1.2.1.18, 1.2.1.75 | 47770__SBML_DOT@SBML_DOT__peg_._511 | -
2-Hydroxybutyrate:NAD+ oxidoreductase | NAD + 2-Hydroxybutyrate <-> NADH + H+ + 2-Oxobutyrate | cytosol | 1.1.1.27 | 47770__SBML_DOT@SBML_DOT__peg_._1117 or 47770__SBML_DOT@SBML_DOT__peg_._837 or 47770__SBML_DOT@SBML_DOT__peg_._980 | -